Model Exported from COBRA Toolbox (emilpaulitz/PCM): MetaCyc:L-methionine biosynthesis II
Organism: Arabidopsis thaliana
4 reactions and 2 genes.

- Homocysteine + 5-Methyltetrahydropteroyltri-L-glutamate -> L-Methionine + Tetrahydropteroyltri-L-glutamate in the chloroplast. 5-Methyltetrahydropteroyltri-L-glutamate:L-homocysteine S-methyltransferase (EC 2.1.1.14), encoded by lcl_NC_033796.1_prot_XP_020256016.1_690.
- Adenosine 5-triphosphate + Homoserine -> Adenosine 5-diphosphate + H+, proton + O-Phosphohomoserine in the chloroplast. H-Ser kinase (EC 2.7.1.39), no gene assigned.
- Dehydroalanine -> 2-Iminopropanoate in the chloroplast. R11100 (EC 4.1.99.1, 4.1.99.2, 4.3.1.17, 4.3.3.8), encoded by P25306. Evidence and GPR from Uniprot or BRENDA
- H2O, water + 2-Iminopropanoate -> Ammonia + Pyruvate in the chloroplast. 2-iminopropanoate aminohydrolase (EC 3.5.99.10, 4.1.99.1, 4.1.99.2, 4.3.1.17), encoded by P25306. Evidence and GPR from Uniprot or BRENDA